Generated from BioCyc Pathway/Genome Database (djinnome/ecol316435-wgscyc), a genome-scale metabolic model of an organism or community that the file does not name: subsystems with one or two reactions (part 3 of 3)
The model file names no subsystems; reactions are grouped by the subsystem or pathway that their identifiers have in BiGG, VMH, KEGG or MetaCyc, so a group may be only a fragment of its pathway.

thiamine diphosphate biosynthesis II (Bacillus)
1. 2-methyl-4-amino-5-hydroxymethylpyrimidine-diphosphate:2-(2-carboxy-4-methylthiazol-5-yl)ethyl phosphate 2-methyl-4-aminopyrimidine-5-methenyltransferase
   2-(2-carboxy-4-methylthiazol-5-yl)ethyl phosphate: C7H7NO6PS + 4-amino-2-methyl-5-diphosphomethylpyrimidine: C6H8N3O7P2 + 2 H+: H → thiamin phosphate: C12H16N4O4PS + CO2: CO2 + diphosphate: HO7P2  (CCO-CYTOSOL)
2. ATP:thiamin-phosphate phosphotransferase
   thiamin phosphate: C12H16N4O4PS + ATP: C10H12N5O13P3 → thiamin diphosphate: C12H16N4O7P2S + ADP: C10H12N5O10P2  (CCO-CYTOSOL)

superpathay of heme b biosynthesis from glutamate
1. Coproporphyrinogen:oxygen oxidoreductase(decarboxylating)
   coproporphyrinogen III: C36H40N4O8 + oxygen: O2 + 2 H+: H → protoporphyrinogen IX: C34H38N4O4 + 2 CO2: CO2 + 2 H2O: H2O  (CCO-CYTOSOL)
2. Protoporphyrinogen-IX:oxygen oxidoreductase
   protoporphyrinogen IX: C34H38N4O4 + 3 oxygen: O2 → protoporphyrin IX: C34H32N4O4 + 3 hydrogen peroxide: H2O2  (CCO-CYTOSOL)

oleate biosynthesis I (plants)
1. acyl coa transferase (c18:1(c9))
   oleate: C18H33O2 + coenzyme A: C21H32N7O16P3S + ATP: C10H12N5O13P3 ⇌ oleoyl-CoA: C39H64N7O17P3S + AMP: C10H12N5O7P + diphosphate: HO7P2  (CCO-CYTOSOL)

unsaturated, even numbered fatty acid beta-oxidation
1. RXN-7835
   a 2-trans-4-cis-dienoyl-CoA: + NADPH: C21H26N7O17P3 ⇌ a trans-3-enoyl-CoA: + NADP+: C21H25N7O17P3 + H+: H  (CCO-CYTOSOL)
2. RXN-7836
   a trans-3-enoyl-CoA: ⇌ a trans-2-enoyl-CoA:  (CCO-CYTOSOL)

cis-zeatin biosynthesis
1. IPP transferase
   dimethylallyl diphosphate: C5H9O7P2 + a tRNA: ⇌ a tRNA containing N6-dimethylallyladenosine: + diphosphate: HO7P2  (CCO-CYTOSOL)

2-oxoisovalerate decarboxylation to isobutanoyl-CoA
1. RXN-7719
   an [apo BCAA dehydrogenase E2 protein] N6-dihydrolipoyl-L-lysine: + NAD+: C21H26N7O14P2 ⇌ an [apo BCAA dehydrogenase E2 protein] N6-lipoyl-L-lysine: + NADH: C21H27N7O14P2 + H+: H  (CCO-CYTOSOL)

L-leucine degradation III
1. 3-Methylbutanol:NAD(P) oxidoreductase
   3-methylbutanol: C5H12O + NAD+: C21H26N7O14P2 ⇌ H+: H + 3-methylbutanal: C5H10O + NADH: C21H27N7O14P2  (CCO-CYTOSOL)

NADPH repair (prokaryotes)
1. (6R)-6beta-hydroxy-1,4,5,6-tetrahydronicotinamide-adenine-dinucleotide-phosphate 6-epimerase
   (R)-NADPHX: C21H28N7O18P3 ⇌ (S)-NADPHX: C21H28N7O18P3  (CCO-CYTOSOL)

L-lysine degradation VIII
1. L-Lysine:NAD+ 6-oxidoreductase (deaminating)
   L-lysine: C6H15N2O2 + NAD+: C21H26N7O14P2 + H2O: H2O → 2 H+: H + (S)-2-amino-6-oxohexanoate: C6H11NO3 + NADH: C21H27N7O14P2 + ammonia: H3N  (CCO-CYTOSOL)

acyl carrier protein metabolism
1. CoA:apo-[acyl-carrier-protein] pantetheinephosphotransferase
   an apo-[acp]: + coenzyme A: C21H32N7O16P3S → adenosine 3',5'-bisphosphate: C10H11N5O10P2 + a holo-[acyl-carrier protein]:  (CCO-CYTOSOL)

superpathway of sulfide oxidation (Acidithiobacillus ferrooxidans)
1. R08677
   glutathione: C10H16N3O6S + intracellular S0: S → S-sulfanylglutathione: C10H16N3O6S2  (CCO-CYTOSOL)
2. RXN-10851
   2 H+: H + 2 S-sulfanylglutathione: C10H16N3O6S2 ⇌ bisorganyltrisulfane: C20H32N6O12S3 + hydrogen sulfide: H2S  (CCO-CYTOSOL)

4-hydroxybenzoate biosynthesis III (plants)
1. RXN-11244
   3-(4-hydroxyphenyl)-3-hydroxy-propionyl-CoA: C30H40N7O19P3S ⇌ 4-coumaroyl-CoA: C30H38N7O18P3S + H2O: H2O  (CCO-CYTOSOL)
2. RXN-11245
   3-(4-hydroxyphenyl)-3-hydroxy-propionyl-CoA: C30H40N7O19P3S + NAD+: C21H26N7O14P2 ⇌ 3-(4-hydroxyphenyl)-3-oxo-propionyl-CoA: C30H38N7O19P3S + NADH: C21H27N7O14P2 + H+: H  (CCO-CYTOSOL)

menaquinol-6 biosynthesis
1. RXN-9220
   demethylmenaquinol-6: C40H56O2 + S-adenosyl-L-methionine: C15H23N6O5S ⇌ menaquinol-6: C41H58O2 + S-adenosyl-L-homocysteine: C14H20N6O5S + H+: H  (CCO-CYTOSOL)

thiamine salvage III
1. ATP:thiamin pyrophosphotransferase
   thiamin: C12H17N4OS + ATP: C10H12N5O13P3 → H+: H + thiamin diphosphate: C12H16N4O7P2S + AMP: C10H12N5O7P  (CCO-CYTOSOL)

ethanolamine utilization
1. Ethanolamine ammonia-lyase
   ethanolamine: C2H8NO ⇌ H+: H + ammonia: H3N + acetaldehyde: C2H4O  (CCO-CYTOSOL)

inosine 5'-phosphate degradation
1. Xanthosine:orthophosphate ribosyltransferase
   xanthosine: C10H12N4O6 + phosphate: HO4P → alpha-D-ribose-1-phosphate: C5H9O8P + xanthine: C5H4N4O2  (CCO-CYTOSOL)

thiosulfate disproportionation I (thiol-dependent)
1. thiosulfate-thiol sulfurtransferase
   thiosulfate: HO3S2 + 2 a thiol: → sulfite: O3S + hydrogen sulfide: H2S + a disulfide: + H+: H  (CCO-CYTOSOL)

4-hydroxy-2-nonenal detoxification
1. RXN-13677
   4-hydroxy-2-nonenal-[Cys-Gly] conjugate: C14H26N2O5S + H2O: H2O ⇌ 4-hydroxy-2-nonenal-[L-Cys] conjugate: C12H23NO4S + glycine: C2H5NO2  (CCO-CYTOSOL)
2. RXN-13673
   glutathione: C10H16N3O6S + 4-hydroxy-2-nonenal: C9H16O2 ⇌ 4-hydroxy-2-nonenal-glutathione conjugate: C19H32N3O8S  (CCO-CYTOSOL)

2-methylcitrate cycle II
1. (2S,3R)-3-Hydroxybutane-1,2,3-tricarboxylate pyruvate-lyase
   (2R,3S)-2-methylisocitrate: C7H7O7 → succinate: C4H4O4 + pyruvate: C3H3O3  (CCO-CYTOSOL)

superpathway of L-asparagine biosynthesis
1. L-aspartate:L-glutamine amido-ligase (AMP-forming)
   L-glutamine: C5H10N2O3 + L-aspartate: C4H6NO4 + ATP: C10H12N5O13P3 + H2O: H2O ⇌ H+: H + L-glutamate: C5H8NO4 + L-asparagine: C4H8N2O3 + diphosphate: HO7P2 + AMP: C10H12N5O7P  (CCO-CYTOSOL)

salicortin biosynthesis
1. RXN-12253
   H+: H + 6-hydroxy-2-cyclohexen-one-carboxylate: C7H7O4 + benzyl alcohol: C7H8O ⇌ benzyl-6-hydroxy-2-cyclohexene-on-oyl: C14H14O4 + H2O: H2O  (CCO-CYTOSOL)

TCA cycle V (2-oxoglutarate:ferredoxin oxidoreductase)
1. RXN-12912
   2-oxoglutarate: C5H4O5 + an aminated amino group acceptor: → L-glutamate: C5H8NO4 + a deaminated amino group acceptor:  (CCO-CYTOSOL)

UREA CYCLE
1. rxn07456
   2 ATP: C10H12N5O13P3 + bicarbonate: CHO3 + ammonia: H3N ⇌ 2 ADP: C10H12N5O10P2 + phosphate: HO4P + carbamoyl-phosphate: CH2NO5P + H+: H  (CCO-CYTOSOL)

aerobic respiration III (alternative oxidase pathway)
1. cyanide-insensitive oxidase
   2 an ubiquinol: [CCO-CYTOSOL] + oxygen: O2 [CCO-IN] → 2 an ubiquinone: [CCO-CYTOSOL] + 2 H2O: H2O [CCO-IN]

quinate degradation II
1. Quinate:NAD+ 5-oxidoreductase
   L-quinate: C7H11O6 + NAD+: C21H26N7O14P2 ⇌ 3-dehydroquinate: C7H9O6 + NADH: C21H27N7O14P2 + H+: H  (CCO-CYTOSOL)

oxidized GTP and dGTP detoxification
1. RXN-11410
   dGTP: C10H12N5O13P3 + hydroxyl radical: HO → 8-oxo-dGTP: C10H12N5O14P3 + H+: H  (CCO-CYTOSOL)
2. RXN-11409
   GTP: C10H12N5O14P3 + hydroxyl radical: HO → 8-oxo-GTP: C10H12N5O15P3 + H+: H  (CCO-CYTOSOL)

O-antigen building blocks biosynthesis (E. coli)
1. UTP:N-acetyl-alpha-D-glucosamine-1-phosphate uridylyltransferase
   H+: H + N-acetyl-alpha-D-glucosamine 1-phosphate: C8H14NO9P + UTP: C9H11N2O15P3 → UDP-N-acetyl-alpha-D-glucosamine: C17H25N3O17P2 + diphosphate: HO7P2  (CCO-CYTOSOL)
2. D-fructose-6-phosphate amidotransferase
   D-fructose 6-phosphate: C6H11O9P + L-glutamine: C5H10N2O3 → D-glucosamine 6-phosphate: C6H13NO8P + L-glutamate: C5H8NO4  (CCO-CYTOSOL)

superpathway of fatty acid biosynthesis initiation (E. coli)
1. RXN0-5055
   acetyl-CoA: C23H34N7O17P3S + a carboxylated-biotinylated [BCCP dimer]: → malonyl-CoA: C24H33N7O19P3S + a biotinylated [BCCP dimer]:  (CCO-CYTOSOL)
2. malonyl-ACP:[acyl-carrier-protein] transferase
   a holo-[acyl-carrier protein]: + malonyl-CoA: C24H33N7O19P3S + H+: H → coenzyme A: C21H32N7O16P3S + a malonyl-[acp]:  (CCO-CYTOSOL)

menaquinol-9 biosynthesis
1. RXN-9205
   demethylmenaquinol-9: C55H80O2 + S-adenosyl-L-methionine: C15H23N6O5S ⇌ menaquinol-9: C56H82O2 + S-adenosyl-L-homocysteine: C14H20N6O5S + H+: H  (CCO-CYTOSOL)

TCA cycle IV (2-oxoglutarate decarboxylase)
1. ICL
   D-threo-isocitrate: C6H5O7 → glyoxylate: C2HO3 + succinate: C4H4O4  (CCO-CYTOSOL)

anhydromuropeptides recycling I
1. MurNAc-6-P etherase
   N-acetyl-beta-muramate 6-phosphate: C11H17NO11P + H2O: H2O → N-acetyl-D-glucosamine 6-phosphate: C8H14NO9P + (R)-lactate: C3H5O3  (CCO-CYTOSOL)

thiamine salvage I
1. ATP:thiamine phosphotransferase
   thiamin: C12H17N4OS + ATP: C10H12N5O13P3 → H+: H + thiamin phosphate: C12H16N4O4PS + ADP: C10H12N5O10P2  (CCO-CYTOSOL)

thiazole biosynthesis I (facultative anaerobic bacteria)
1. 2-iminoacetate synthase
   L-tyrosine: C9H11NO3 + S-adenosyl-L-methionine: C15H23N6O5S + a reduced electron acceptor: → 2-iminoacetate: C2H2NO2 + 4-methylphenol: C7H8O + 5'-deoxyadenosine: C10H13N5O3 + L-methionine: C5H11NO2S + an oxidized electron acceptor: + 2 H+: H  (CCO-CYTOSOL)
2. RXN-9788
   a [ThiI sulfur-carrier protein]-S-sulfanylcysteine: + a carboxy-adenylated-[ThiS sulfur-carrier protein]: → a thiocarboxy-adenylated-[ThiS-Protein]: + a ThiI sulfur-carrier protein: + AMP: C10H12N5O7P  (CCO-CYTOSOL)

diethylphosphate degradation
1. RXN-8748
   ethylphosphate: C2H5O4P + H2O: H2O ⇌ phosphate: HO4P + ethanol: C2H6O  (CCO-CYTOSOL)

fatty acid elongation -- saturated
1. 2,3,4-saturated-fatty-acid-[acp] reductase
   a trans-2-enoyl-[acyl-carrier protein]: + NADH: C21H27N7O14P2 + H+: H → a 2,3,4-saturated fatty acyl-[acp]: + NAD+: C21H26N7O14P2  (CCO-CYTOSOL)
2. 2,3,4-saturated fatty acyl-[ACP] dehydrogenase
   NADPH: C21H26N7O17P3 + a trans-2-enoyl-[acyl-carrier protein]: + H+: H → a 2,3,4-saturated fatty acyl-[acp]: + NADP+: C21H25N7O17P3  (CCO-CYTOSOL)

N-acetylglutaminylglutamine amide biosynthesis
1. RXN-13455
   2 L-glutamine: C5H10N2O3 + acetyl-CoA: C23H34N7O17P3S → N-acetylglutaminylglutamine: C12H19N4O6 + coenzyme A: C21H32N7O16P3S + H2O: H2O + H+: H  (CCO-CYTOSOL)
2. RXN-13456
   N-acetylglutaminylglutamine: C12H19N4O6 + L-glutamine: C5H10N2O3 → N-acetylglutaminylglutamine amide: C12H21N5O5 + L-glutamate: C5H8NO4  (CCO-CYTOSOL)

adenosylcobalamin salvage from cobalamin
1. ATP:cob(I)alamin Co-beta-adenosyltransferase
   ATP: C10H12N5O13P3 + cob(I)alamin: C62H88N13O14PCo → coenzyme B12: C72H102N18O17PCo + PPPi: O10P3  (CCO-CYTOSOL)

lotaustralin degradation
1. RXN-9674
   lotaustralin: C11H19NO6 + H2O: H2O ⇌ (2R)-2-hydroxy-2-methylbutanenitrile: C5H9NO + beta-D-glucose: C6H12O6  (CCO-CYTOSOL)

adenine salvage
1. Adenine aminohydrolase
   H2O: H2O + adenine: C5H5N5 → ammonia: H3N + hypoxanthine: C5H4N4O  (CCO-CYTOSOL)

glycogen biosynthesis III (from alpha-maltose 1-phosphate)
1. Trehalose-6-phosphate phosphohydrolase
   trehalose 6-phosphate: C12H21O14P + H2O: H2O → trehalose: C12H22O11 + phosphate: HO4P  (CCO-CYTOSOL)

ketolysis
1. Succinyl-CoA:3-oxo-acid CoA-transferase
   succinyl-CoA: C25H35N7O19P3S + acetoacetate: C4H5O3 → succinate: C4H4O4 + acetoacetyl-CoA: C25H36N7O18P3S  (CCO-CYTOSOL)

anaerobic aromatic compound degradation (Thauera aromatica)
1. (3S)-3-Hydroxyacyl-CoA:NAD+ oxidoreductase
   2-carboxymethyl-3-hydroxyphenylpropionyl-CoA: C32H41N7O20P3S + an oxidized electron acceptor: ⇌ benzoylsuccinyl-CoA: C32H39N7O20P3S + a reduced electron acceptor:  (CCO-CYTOSOL)
2. Phenylacetate:CoA ligase
   phenylacetate: C8H7O2 + ATP: C10H12N5O13P3 + coenzyme A: C21H32N7O16P3S → phenylacetyl-CoA: C29H38N7O17P3S + AMP: C10H12N5O7P + diphosphate: HO7P2  (CCO-CYTOSOL)

L-asparagine degradation I
1. L-Asparagine amidohydrolase
   L-asparagine: C4H8N2O3 + H2O: H2O → H+: H + L-aspartate: C4H6NO4 + ammonia: H3N  (CCO-CYTOSOL)

thiamine diphosphate biosynthesis III (Staphylococcus)
1. thiamin phosphatase, extracellular
   thiamin phosphate: C12H16N4O4PS + H2O: H2O → thiamin: C12H17N4OS + phosphate: HO4P  (CCO-CYTOSOL)

hypotaurine degradation
1. Acetaldehyde:NAD+ oxidoreductase
   acetaldehyde: C2H4O + H2O: H2O + NAD+: C21H26N7O14P2 → acetate: C2H3O2 + NADH: C21H27N7O14P2 + 2 H+: H  (CCO-CYTOSOL)

adenine and adenosine salvage V
1. ATP:inosine 5'-phosphotransferase
   inosine: C10H12N4O5 + ATP: C10H12N5O13P3 → H+: H + IMP: C10H11N4O8P + ADP: C10H12N5O10P2  (CCO-CYTOSOL)

NADH to trimethylamine N-oxide electron transfer
1. Trimethylamine-N-oxide reductase (menaquinone)
   trimethylamine N-oxide: C3H9NO [CCO-OUT] + H+: H [CCO-OUT] + a menaquinol: [CCO-CYTOSOL] → H2O: H2O [CCO-OUT] + trimethylamine: C3H10N [CCO-OUT] + a menaquinone: [CCO-CYTOSOL]

lipoate biosynthesis and incorporation II
1. RXN0-5098
   a [lipoyl-carrier protein]-L-lysine: + octanoate: C8H15O2 + ATP: C10H12N5O13P3 → a [lipoyl-carrier protein] N6-octanoyl-L-lysine: + AMP: C10H12N5O7P + diphosphate: HO7P2  (CCO-CYTOSOL)

D-arabinose degradation II
1. ATP:D-ribulose 5-phosphotransferase
   ATP: C10H12N5O13P3 + D-ribulose: C5H10O5 ⇌ H+: H + ADP: C10H12N5O10P2 + D-ribulose 5-phosphate: C5H9O8P  (CCO-CYTOSOL)

salinosporamide A biosynthesis
1. chloro-purine nucleoside phosphorylase
   5'-deoxy-5'-chloroadenosine: C10H12N5O3Cl + phosphate: HO4P ⇌ 5-chloro-5-deoxyribose 1-phosphate: C5H8O7PCl + adenine: C5H5N5  (CCO-CYTOSOL)

L-asparagine biosynthesis II
1. L-Aspartate:ammonia ligase (AMP-forming)
   L-aspartate: C4H6NO4 + ammonia: H3N + ATP: C10H12N5O13P3 ⇌ L-asparagine: C4H8N2O3 + diphosphate: HO7P2 + AMP: C10H12N5O7P  (CCO-CYTOSOL)

superpathway of polyamine biosynthesis I
1. L-Lysine carboxy-lyase
   H+: H + L-lysine: C6H15N2O2 ⇌ CO2: CO2 + cadaverine: C5H16N2  (CCO-CYTOSOL)

superpathway of L-arginine and L-ornithine degradation
1. L-Ornithine carboxy-lyase
   H+: H + L-ornithine: C5H13N2O2 → CO2: CO2 + putrescine: C4H14N2  (CCO-CYTOSOL)
2. rxn05118
   4-aminobutanal: C4H10NO ⇌ 1-pyrroline: C4H8N + H2O: H2O  (CCO-CYTOSOL)

menaquinol-11 biosynthesis
1. RXN-9362
   demethylmenaquinol-11: C65H96O2 + S-adenosyl-L-methionine: C15H23N6O5S → menaquinol-11: C66H98O2 + S-adenosyl-L-homocysteine: C14H20N6O5S + H+: H  (CCO-CYTOSOL)
2. RXN-9359
   all-trans-undecaprenyl diphosphate: C55H89O7P2 + 1,4-dihydroxy-2-naphthoate: C11H7O4 + H+: H → demethylmenaquinol-11: C65H96O2 + diphosphate: HO7P2 + CO2: CO2  (CCO-CYTOSOL)

pyrimidine deoxyribonucleotide phosphorylation
1. ATP:CMP phosphotransferase
   ATP: C10H12N5O13P3 + dCMP: C9H12N3O7P → ADP: C10H12N5O10P2 + dCDP: C9H12N3O10P2  (CCO-CYTOSOL)

Nicotinate and nicotinamide metabolism
1. Nicotinate D-ribonucleotide phosphohydrolase
   beta-nicotinate D-ribonucleotide: C11H12NO9P + H2O: H2O ⇌ beta-D-ribosylnicotinate: C11H13NO6 + phosphate: HO4P  (CCO-CYTOSOL)

(Kdo)2-lipid A biosynthesis I
1. Endotoxin Synthesis (lauroyl transferase)
   a dodecanoyl-[acp]: + alpha-Kdo-(2->4)-alpha-Kdo-(2->6)-lipid IVA: C84H148N2O37P2 → (KDO)2-(lauroyl)-lipid IVA: C96H170N2O38P2 + a holo-[acyl-carrier protein]:  (CCO-CYTOSOL)
2. MYRISTOYLACYLTRAN-RXN
   a myristoyl-[acp]: + (KDO)2-(lauroyl)-lipid IVA: C96H170N2O38P2 → Kdo2-lipid A: C110H196N2O39P2 + a holo-[acyl-carrier protein]:  (CCO-CYTOSOL)

D-arabitol degradation
1. ATP:D-xylulose 5-phosphotransferase
   D-xylulose: C5H10O5 + ATP: C10H12N5O13P3 → H+: H + D-xylulose 5-phosphate: C5H9O8P + ADP: C10H12N5O10P2  (CCO-CYTOSOL)

menaquinol-10 biosynthesis
1. RXN-9358
   all-trans-decaprenyl diphosphate: C50H81O7P2 + 1,4-dihydroxy-2-naphthoate: C11H7O4 + H+: H ⇌ demethylmenaquinol-10: C60H88O2 + diphosphate: HO7P2 + CO2: CO2  (CCO-CYTOSOL)
2. RXN-9361
   demethylmenaquinol-10: C60H88O2 + S-adenosyl-L-methionine: C15H23N6O5S ⇌ H+: H + menaquinol-10: C61H90O2 + S-adenosyl-L-homocysteine: C14H20N6O5S  (CCO-CYTOSOL)

oleate beta-oxidation (thioesterase-dependent, yeast)
1. RXN0-5391
   2-trans,5-cis-tetradecadienoyl-CoA: C35H54N7O17P3S → 3,5-tetradecadienoyl-CoA: C35H54N7O17P3S  (CCO-CYTOSOL)
2. RXN0-5390
   3,5-tetradecadienoyl-CoA: C35H54N7O17P3S + H2O: H2O → H+: H + (3E,5Z)-tetradecadienoate: C14H23O2 + coenzyme A: C21H32N7O16P3S  (CCO-CYTOSOL)

starch degradation II
1. RXN-12391
   maltotriose: C18H32O16 + a glucan: ⇌ D-glucose: + a glucan:  (CCO-CYTOSOL)

lipoate biosynthesis and incorporation III (Bacillus)
1. LS
   a [lipoyl-carrier protein] N6-octanoyl-L-lysine: + 2 S-adenosyl-L-methionine: C15H23N6O5S + 2 S2-: S → a [lipoyl-carrier protein] N6-lipoyl-L-lysine: + 2 5'-deoxyadenosine: C10H13N5O3 + 2 L-methionine: C5H11NO2S  (CCO-CYTOSOL)

L-sorbose degradation
1. rxn02313
   NAD(P)H: + L-sorbose 1-phosphate: C6H11O9P + H+: H → NAD(P)+: + D-sorbitol-6-phosphate: C6H13O9P  (CCO-CYTOSOL)

ammonia oxidation II (anaerobic)
1. NITRITE-REDUCTASE-CYTOCHROME-RXN
   nitrite: NO2 + a reduced c-type cytochrome: + 2 H+: H → nitric oxide: NO + H2O: H2O + an oxidized c-type cytochrome:  (CCO-CYTOSOL)

beta-alanine biosynthesis II
1. Propanoate:CoA ligase (AMP-forming)
   coenzyme A: C21H32N7O16P3S + propanoate: C3H5O2 + ATP: C10H12N5O13P3 → propanoyl-CoA: C24H36N7O17P3S + diphosphate: HO7P2 + AMP: C10H12N5O7P  (CCO-CYTOSOL)

L-arginine degradation X (arginine monooxygenase pathway)
1. 4-Guanidinobutanamide amidohydrolase
   4-guanidinobutyramide: C5H13N4O + H2O: H2O ⇌ H+: H + ammonia: H3N + 4-guanidinobutyrate: C5H11N3O2  (CCO-CYTOSOL)

neolinustatin bioactivation
1. RXN-13603
   neolinustatin: C17H29NO11 + H2O: H2O ⇌ lotaustralin: C11H19NO6 + beta-D-glucose: C6H12O6  (CCO-CYTOSOL)

superpathway of L-methionine biosynthesis (by sulfhydrylation)
1. hydrogen-sulfide:NADP+ oxidoreductase
   5 H+: H + sulfite: O3S + 3 NADPH: C21H26N7O17P3 → 3 H2O: H2O + 3 NADP+: C21H25N7O17P3 + hydrogen sulfide: H2S  (CCO-CYTOSOL)

lactose degradation III
1. Lactase
   H2O: H2O + lactose: C12H22O11 → beta-D-galactose: C6H12O6 + beta-D-glucose: C6H12O6  (CCO-CYTOSOL)

indole-3-acetate biosynthesis IV (bacteria)
1. Indole-3-acetamide hydro-lyase
   indole-3-acetonitrile: C10H8N2 + H2O: H2O → indole-3-acetamide: C10H10N2O  (CCO-CYTOSOL)

cellulose biosynthesis
1. CELLULOSE-SYNTHASE-UDP-FORMING-RXN
   UDP-D-glucose: C15H22N2O17P2 + cellulose: ⇌ cellulose: + UDP: C9H11N2O12P2  (CCO-CYTOSOL)

phenylmercury acetate degradation
1. (Aceto)phenylmercury lyase
   mercuriphenyl acetate: C8H8O2Hg + H+: H → Hg2+: Hg + benzene: C6H6 + acetate: C2H3O2  (CCO-CYTOSOL)
2. Hg:NADP+ oxidoreductase
   Hg2+: Hg + NADPH: C21H26N7O17P3 → Hg0: Hg + NADP+: C21H25N7O17P3 + H+: H  (CCO-CYTOSOL)

palmitoleate biosynthesis II (plants and bacteria)
1. RXN-9550
   a palmitoleoyl-[acp]: + H2O: H2O → palmitoleate: C16H29O2 + a holo-[acyl-carrier protein]: + H+: H  (CCO-CYTOSOL)

aldoxime degradation
1. Nicotinamide amidohydrolase
   nicotinamide: C6H6N2O + H2O: H2O ⇌ H+: H + ammonia: H3N + nicotinate: C6H4NO2  (CCO-CYTOSOL)

nitrifier denitrification
1. RXN-13570
   hydroxylamine: H3NO + an oxidized c-type cytochrome: ⇌ nitric oxide: NO + a reduced c-type cytochrome: + 3 H+: H  (CCO-CYTOSOL)

photorespiration
1. 2-Phosphoglycolate phosphohydrolase
   H2O: H2O + 2-phosphoglycolate: C2H2O6P ⇌ glycolate: C2H3O3 + phosphate: HO4P  (CCO-CYTOSOL)
2. ATP:(R)-glycerate 3-phosphotransferase
   D-glycerate: C3H5O4 + ATP: C10H12N5O13P3 → H+: H + 3-phospho-D-glycerate: C3H4O7P + ADP: C10H12N5O10P2  (CCO-CYTOSOL)

3-chlorocatechol degradation I (ortho)
1. 4-carboxymethylenebut-2-en-4-olide lactonohydrolase
   trans-dienelactone: C6H3O4 + H2O: H2O ⇌ H+: H + 2-maleylacetate: C6H4O5  (CCO-CYTOSOL)

icosapentaenoate biosynthesis V (8-desaturase, lower eukaryotes)
1. RXN-12994
   3-oxo-eicosatrienoyl-CoA: C41H62N7O18P3S + NAD(P)H: + H+: H ⇌ 3-hydroxy-eicosatrienoyl-CoA: C41H64N7O18P3S + NAD(P)+:  (CCO-CYTOSOL)

glycerol degradation I
1. ATP:glycerol 3-phosphotransferase
   glycerol: C3H8O3 + ATP: C10H12N5O13P3 → H+: H + sn-glycerol-3-phosphate: C3H7O6P + ADP: C10H12N5O10P2  (CCO-CYTOSOL)

betanidin degradation
1. RXN-8635
   2 betanidin: C18H14N2O8 + hydrogen peroxide: H2O2 → betanidin: C18H14N2O8 + betanidin quinone: C18H12N2O8 + 2 H2O: H2O  (CCO-CYTOSOL)

N-acetylglucosamine degradation II
1. D-Mannitol:NAD+ 2-oxidoreductase
   N-acetyl-beta-D-glucosamine: C8H15NO6 + ATP: C10H12N5O13P3 → N-acetyl-D-glucosamine 6-phosphate: C8H14NO9P + H+: H + ADP: C10H12N5O10P2  (CCO-CYTOSOL)

pyruvate to cytochrome bd oxidase electron transfer
1. cytochrome oxidase bd
   2 an ubiquinol: [CCO-CYTOSOL] + 4 H+: H [CCO-IN] + oxygen: O2 [CCO-IN] → 2 an ubiquinone: [CCO-CYTOSOL] + 4 H+: H [CCO-OUT] + 2 H2O: H2O [CCO-IN]

linustatin bioactivation
1. RXN-13602
   linustatin: C16H27NO11 + H2O: H2O ⇌ linamarin: C10H17NO6 + beta-D-glucose: C6H12O6  (CCO-CYTOSOL)

D-arabinose degradation I
1. glycolaldehyde:NAD+ oxidoreductase
   glycolaldehyde: C2H4O2 + H2O: H2O + NAD+: C21H26N7O14P2 → glycolate: C2H3O3 + NADH: C21H27N7O14P2 + 2 H+: H  (CCO-CYTOSOL)

2-deoxy-D-ribose degradation I
1. RXN-14223
   2'-deoxyribose: C5H10O4 + ATP: C10H12N5O13P3 ⇌ 2-deoxy-D-ribose 5-phosphate: C5H9O7P + ADP: C10H12N5O10P2 + H+: H  (CCO-CYTOSOL)

pyrimidine nucleobases salvage I
1. UMP:pyrophosphate phosphoribosyltransferase
   5-phospho-alpha-D-ribose 1-diphosphate: C5H8O14P3 + uracil: C4H4N2O2 → diphosphate: HO7P2 + UMP: C9H11N2O9P  (CCO-CYTOSOL)

choline-O-sulfate degradation
1. Choline sulfate sulfohydrolase
   H2O: H2O + choline sulfate: C5H13NO4S → H+: H + sulfate: O4S + choline: C5H14NO  (CCO-CYTOSOL)

ascorbate recycling (cytosolic)
1. ascorbate oxidase
   an oxidized electron acceptor: + L-ascorbate: C6H7O6 + 2 H+: H → a reduced electron acceptor: + monodehydroascorbate: C6H7O6  (CCO-CYTOSOL)

L-lysine biosynthesis III
1. rxn03012
   H+: H + (S)-2,3,4,5-tetrahydrodipicolinate: C7H7NO4 + H2O: H2O → L-alpha-amino-epsilon-keto-pimelate: C7H10NO5  (CCO-CYTOSOL)

fatty acid alpha-oxidation II
1. RXN66-483
   a 2-methyl branched 2,3,4-saturated fatty acid: + coenzyme A: C21H32N7O16P3S + ATP: C10H12N5O13P3 ⇌ a 2-methyl branched 2,3,4-saturated fatty acyl-CoA: + diphosphate: HO7P2 + AMP: C10H12N5O7P  (CCO-CYTOSOL)
2. 3-methyl-branched fatty acyl-CoA ligase
   a 3-methyl-branched 2,3,4-saturated fatty acid: + coenzyme A: C21H32N7O16P3S + ATP: C10H12N5O13P3 ⇌ a 3-methyl-branched 2,3,4-saturated fatty acyl-CoA: + AMP: C10H12N5O7P + diphosphate: HO7P2  (CCO-CYTOSOL)

L-ornithine biosynthesis II
1. ATP:L-glutamate 5-phosphotransferase
   L-glutamate: C5H8NO4 + ATP: C10H12N5O13P3 → L-glutamate-5-phosphate: C5H8NO7P + ADP: C10H12N5O10P2  (CCO-CYTOSOL)
2. L-Glutamate-5-semialdehyde:NADP+ 5-oxidoreductase (phosphorylationg)
   L-glutamate-5-phosphate: C5H8NO7P + NADPH: C21H26N7O17P3 + H+: H → L-glutamate gamma-semialdehyde: C5H9NO3 + phosphate: HO4P + NADP+: C21H25N7O17P3  (CCO-CYTOSOL)

nitrate reduction VII (denitrification)
1. nitric oxide reductase (menaquinol)
   2 nitric oxide: NO + a menaquinol: → nitrous oxide: N2O + a menaquinone: + H2O: H2O  (CCO-CYTOSOL)

adenine and adenosine salvage II
1. Adenosine ribohydrolase
   H2O: H2O + adenosine: C10H13N5O4 → D-ribose: + adenine: C5H5N5  (CCO-CYTOSOL)

D-galactose detoxification
1. ATP:D-galactose 1-phosphotransferase
   alpha-D-galactose: C6H12O6 + ATP: C10H12N5O13P3 → H+: H + alpha-D-galactose 1-phosphate: C6H11O9P + ADP: C10H12N5O10P2  (CCO-CYTOSOL)
2. UTP:alpha-D-hexose-1-phosphate uridylyltransferase
   H+: H + alpha-D-galactose 1-phosphate: C6H11O9P + UTP: C9H11N2O15P3 ⇌ UDP-alpha-D-galactose: C15H22N2O17P2 + diphosphate: HO7P2  (CCO-CYTOSOL)

2-deoxy-D-glucose 6-phosphate degradation
1. 2-deoxy-D-gluconate 3-dehydrogenase
   2-deoxygluconate: C6H11O6 + NAD+: C21H26N7O14P2 ⇌ 3-dehydro-2-deoxy-D-gluconate: C6H9O6 + NADH: C21H27N7O14P2 + H+: H  (CCO-CYTOSOL)

protein S-nitrosylation and denitrosylation
1. Ammonia:(acceptor) oxidoreductase
   ammonia: H3N + H2O: H2O + NAD+: C21H26N7O14P2 ⇌ H+: H + hydroxylamine: H3NO + NADH: C21H27N7O14P2  (CCO-CYTOSOL)

NADH to dimethyl sulfoxide electron transfer
1. DMSO reductase
   a menaquinol: [CCO-CYTOSOL] + dimethyl sulfoxide: C2H6OS [CCO-OUT] → a menaquinone: [CCO-CYTOSOL] + H2O: H2O [CCO-OUT] + dimethyl sulfide: C2H6S [CCO-OUT]

pyrimidine ribonucleosides salvage II
1. Cytidine aminohydrolase
   H2O: H2O + cytidine: C9H13N3O5 → uridine: C9H12N2O6 + ammonia: H3N  (CCO-CYTOSOL)

superpathway of L-serine and glycine biosynthesis I
1. L-O-Phosphoserine phosphohydrolase
   3-phospho-L-serine: C3H6NO6P + H2O: H2O → L-serine: C3H7NO3 + phosphate: HO4P  (CCO-CYTOSOL)

pyruvate fermentation to acetate and lactate I
1. pyruvate:NAD+ 2-oxidoreductase (CoA-acetylating)
   pyruvate: C3H3O3 + coenzyme A: C21H32N7O16P3S + NAD+: C21H26N7O14P2 → acetyl-CoA: C23H34N7O17P3S + CO2: CO2 + NADH: C21H27N7O14P2  (CCO-CYTOSOL)

cytochrome c biogenesis (system III type)
1. cytochrome c heme-lyase
   a c-type cytochrome: ⇌ protoheme IX: C34H30N4O4Fe + an apo c-type cytochrome:  (CCO-CYTOSOL)

inosine-5'-phosphate biosynthesis II
1. 1-(5-Phospho-D-ribosyl)-5-amino-4-imidazolecarboxylate carboxy-lyase
   5-amino-1-(5-phospho-D-ribosyl)imidazole: C8H13N3O7P + CO2: CO2 → 2 H+: H + 5-amino-1-(5-phospho-D-ribosyl)imidazole-4-carboxylate: C9H11N3O9P  (CCO-CYTOSOL)

L-arginine degradation V (arginine deiminase pathway)
1. L-Arginine iminohydrolase
   H2O: H2O + L-arginine: C6H15N4O2 → H+: H + ammonia: H3N + L-citrulline: C6H13N3O3  (CCO-CYTOSOL)
2. Carbamoyl-phosphate:L-ornithine carbamoyltransferase
   L-ornithine: C5H13N2O2 + carbamoyl-phosphate: CH2NO5P ⇌ H+: H + L-citrulline: C6H13N3O3 + phosphate: HO4P  (CCO-CYTOSOL)

UDP-N-acetyl-D-galactosamine biosynthesis I
1. UDP-N-acetyl-D-glucosamine 4-epimerase
   UDP-N-acetyl-alpha-D-glucosamine: C17H25N3O17P2 ⇌ UDP-N-acetyl-alpha-D-galactosamine: C17H25N3O17P2  (CCO-CYTOSOL)

Ubiquinone and other terpenoid-quinone biosynthesis
1. L-Tyrosine:2-oxoglutarate aminotransferase
   4-hydroxyphenylpyruvate: C9H7O4 + L-glutamate: C5H8NO4 → L-tyrosine: C9H11NO3 + 2-oxoglutarate: C5H4O5  (CCO-CYTOSOL)
2. RXN-14177
   6-methoxy-2-all-trans-octaprenyl-1,4-benzoquinone: C47H70O3 + S-adenosyl-L-methionine: C15H23N6O5S ⇌ 3-methyl-6-methoxy-2-octaprenyl-1,4-benzoquinone: C48H72O3 + S-adenosyl-L-homocysteine: C14H20N6O5S + H+: H  (CCO-CYTOSOL)

glycine betaine biosynthesis I (Gram-negative bacteria)
1. Choline dehydrogenase
   choline: C5H14NO + an oxidized electron acceptor: → betaine aldehyde: C5H12NO + a reduced electron acceptor:  (CCO-CYTOSOL)
2. p-cumic alcohol:NAD+ oxidoreductase
   betaine aldehyde: C5H12NO + NAD+: C21H26N7O14P2 + H2O: H2O → 2 H+: H + glycine betaine: C5H11NO2 + NADH: C21H27N7O14P2  (CCO-CYTOSOL)

spermine biosynthesis
1. S-Adenosyl-L-methionine carboxy-lyase
   H+: H + S-adenosyl-L-methionine: C15H23N6O5S → CO2: CO2 + S-adenosyl-L-methioninamine: C14H24N6O3S  (CCO-CYTOSOL)

L-alanine biosynthesis III
1. IscS
   L-cysteine: C3H7NO2S + a protein sulfur acceptor: + H+: H ⇌ L-alanine: C3H7NO2 + a sulfurated [sulfur carrier]:  (CCO-CYTOSOL)

sulfide oxidation III (persulfide dioxygenase)
1. S-sulfanylglutathione:oxygen oxidoreductase
   S-sulfanylglutathione: C10H16N3O6S2 + oxygen: O2 + H2O: H2O → glutathione: C10H16N3O6S + sulfite: O3S + 2 H+: H  (CCO-CYTOSOL)

chitin biosynthesis
1. alpha,alpha-trehalase
   trehalose: C12H22O11 + H2O: H2O → beta-D-glucose: C6H12O6 + alpha-D-glucose: C6H12O6  (CCO-CYTOSOL)

icosapentaenoate biosynthesis II (6-desaturase, mammals)
1. LINOLENOYL-RXN
   alpha-linolenoyl-CoA: C39H60N7O17P3S + diphosphate: HO7P2 + AMP: C10H12N5O7P ⇌ ATP: C10H12N5O13P3 + alpha-linolenate: C18H29O2 + coenzyme A: C21H32N7O16P3S  (CCO-CYTOSOL)

Vitamin B6 metabolism
1. rxn05116
   (2S)-2-amino-3-oxo-4-phosphonooxybutanoate: C4H5NO7P + 2 H+: H → 3-amino-1-hydroxyacetone-1-phosphate: C3H7NO5P + CO2: CO2  (CCO-CYTOSOL)

methylglyoxal degradation VI
1. (R)-Propane-1,2-diol:NAD+ oxidoreductase
   (R)-propane-1,2-diol: C3H8O2 + NAD+: C21H26N7O14P2 ⇌ D-lactaldehyde: C3H6O2 + NADH: C21H27N7O14P2 + H+: H  (CCO-CYTOSOL)

D-glucarate degradation I
1. D-Glucarate hydro-lyase
   D-glucarate: C6H8O8 → 5-dehydro-4-deoxy-D-glucarate: C6H6O7 + H2O: H2O  (CCO-CYTOSOL)

N-end rule pathway I (prokaryotic)
1. L-leucyl-tRNA:protein leucyltransferase
   a protein: + L-leucyl-tRNAleu: ⇌ a tRNA: + L-leucyl-[protein]:  (CCO-CYTOSOL)

caffeine degradation III (bacteria, via demethylation)
1. Xanthine:oxygen oxidoreductase
   oxygen: O2 + H2O: H2O + xanthine: C5H4N4O2 → hydrogen peroxide: H2O2 + urate: C5H4N4O3  (CCO-CYTOSOL)

(aminomethyl)phosphonate degradation
1. Pyrophosphate phosphohydrolase
   H2O: H2O + diphosphate: HO7P2 → H+: H + 2 phosphate: HO4P  (CCO-CYTOSOL)

L-asparagine degradation III (mammalian)
1. L-Aspartate:2-oxoglutarate aminotransferase
   L-aspartate: C4H6NO4 + 2-oxoglutarate: C5H4O5 ⇌ L-glutamate: C5H8NO4 + oxaloacetate: C4H2O5  (CCO-CYTOSOL)

Tryptophan metabolism
1. L-Tryotophan indole-lyase (deaminating)
   L-tryptophan: C11H12N2O2 + H2O: H2O ⇌ H+: H + ammonia: H3N + indole: C8H7N + pyruvate: C3H3O3  (CCO-CYTOSOL)

L-threonine degradation V
1. L-threonine ammonia-lyase
   L-threonine: C4H9NO3 → H+: H + 2-oxobutanoate: C4H5O3 + ammonia: H3N  (CCO-CYTOSOL)

glycine biosynthesis IV
1. L-Threonine acetaldehyde-lyase
   L-threonine: C4H9NO3 → acetaldehyde: C2H4O + glycine: C2H5NO2  (CCO-CYTOSOL)

sulfolactate degradation III
1. L-Cysteate:2-oxoglutarate aminotransferase
   L-cysteate: C3H6NO5S + 2-oxoglutarate: C5H4O5 ⇌ 3-sulfopyruvate: C3H2O6S + L-glutamate: C5H8NO4  (CCO-CYTOSOL)

L-ascorbate degradation I (bacterial, anaerobic)
1. L-ascorbate 6-phosphate lactonase
   L-ascorbate-6-phosphate: C6H6O9P + H2O: H2O → 3-keto-L-gulonate 6-phosphate: C6H8O10P  (CCO-CYTOSOL)

leukotriene biosynthesis
1. leukotriene-C4 gamma-glutamyl transferase
   leukotriene-C4: C30H45N3O9S + a standard alpha amino acid: ⇌ a 5-L-glutamyl-L-amino acid: + leukotriene-D4: C25H39N2O6S  (CCO-CYTOSOL)

L-citrulline biosynthesis
1. L-Glutamine amidohydrolase
   L-glutamine: C5H10N2O3 + H2O: H2O ⇌ H+: H + L-glutamate: C5H8NO4 + ammonia: H3N  (CCO-CYTOSOL)

L-cysteine biosynthesis VII (from S-sulfo-L-cysteine)
1. O3-Acetyl-L-serine acetate-lyase (adding hydrogen sulfide)
   O-acetyl-L-serine: C5H9NO4 + thiosulfate: HO3S2 ⇌ H+: H + S-sulfo-L-cysteine: C3H6NO5S2 + acetate: C2H3O2  (CCO-CYTOSOL)

trehalose degradation I (low osmolarity)
1. alpha,alpha-Trehalose-6-phosphate phosphoglucohydrolase
   trehalose 6-phosphate: C12H21O14P + H2O: H2O → beta-D-glucose 6-phosphate: C6H11O9P + beta-D-glucose: C6H12O6  (CCO-CYTOSOL)

4-oxopentanoate degradation
1. RXN-12561
   acetyl-CoA: C23H34N7O17P3S + propanoyl-CoA: C24H36N7O17P3S ⇌ beta-ketovaleryl-CoA: C26H38N7O18P3S + coenzyme A: C21H32N7O16P3S  (CCO-CYTOSOL)

nitrate reduction III (dissimilatory)
1. RXN0-3501.cp
   nitrate: NO3 [CCO-IN] + 2 H+: H [CCO-IN] + a menaquinol: [CCO-CYTOSOL] → nitrite: NO2 [CCO-IN] + H2O: H2O [CCO-IN] + a menaquinone: [CCO-CYTOSOL] + 2 H+: H [CCO-OUT]

stearate biosynthesis III (fungi)
1. Hexadecanoyl-[acyl-carrier-protein]:malonyl-[acyl-carrier-protein]  C-acyltransferase
   a palmitoyl-[acp]: + a malonyl-[acp]: ⇌ a 3-oxo-stearoyl-[acp]: + CO2: CO2 + a holo-[acyl-carrier protein]:  (CCO-CYTOSOL)

L-alanine degradation I
1. L-Alanine racemase
   L-alanine: C3H7NO2 → D-alanine: C3H7NO2  (CCO-CYTOSOL)

linamarin degradation
1. RXN-5341
   linamarin: C10H17NO6 + H2O: H2O ⇌ acetone cyanohydrin: C4H7NO + beta-D-glucose: C6H12O6  (CCO-CYTOSOL)

hydrogen oxidation I (aerobic)
1. H2 producing hydrogenase[ambiguous]
   H2: H2 + an oxidized electron acceptor: ⇌ a reduced electron acceptor:  (CCO-CYTOSOL)

ethanol degradation IV
1. RXN66-1
   ethanol: C2H6O + hydrogen peroxide: H2O2 ⇌ 2 H2O: H2O + acetaldehyde: C2H4O  (CCO-CYTOSOL)

melibiose degradation
1. alpha-D-Glucoside glucohydrolase
   H2O: H2O + melibiose: C12H22O11 → alpha-D-galactose: C6H12O6 + beta-D-glucose: C6H12O6  (CCO-CYTOSOL)